Lactobacillus crustorum strain LMG 23699 (Tjmoutinho/Lactobacillus): Transport
Organism: Companilactobacillus crustorum
107 reactions and 92 genes.
The model file names no subsystems; reactions are grouped by the subsystem or pathway that their identifiers have in BiGG, VMH, KEGG or MetaCyc, so a group may be only a fragment of its pathway.

1. hydrogenase (ubiquinone-8: 2 protons), EC 1.18.99.1
   2 H+ [cytosol] + H2 [cytosol] + Ubiquinone-8 [cytosol] -> 2 H+ [extracellular] + Ubiquinol-8 [cytosol]
   Genes: 392416_._3_._peg_._2169

2. L-methionine R-oxide transport via ABC system
   H2O [cytosol] + ATP [cytosol] + L-methionine R-oxide [extracellular] -> ADP [cytosol] + Phosphate [cytosol] + H+ [cytosol] + L-methionine R-oxide [cytosol]
   Genes: (392416_._3_._peg_._1492 or 392416_._3_._peg_._768 or 392416_._3_._peg_._772 or 392416_._3_._peg_._773) and 392416_._3_._peg_._771

3. Lead (Pb+2) ABC transporter
   H2O [cytosol] + ATP [cytosol] + Pb [cytosol] -> ADP [cytosol] + Phosphate [cytosol] + H+ [cytosol] + Pb [extracellular]
   Genes: 392416_._3_._peg_._1023 or 392416_._3_._peg_._1788 or 392416_._3_._peg_._320

4. oligopeptide-transporting ATPase, EC 3.6.3.23, 3.A.1.5.-
   H2O [cytosol] + ATP [cytosol] + L-alanylglycine [extracellular] -> ADP [cytosol] + Phosphate [cytosol] + H+ [cytosol] + L-alanylglycine [cytosol]
   Genes: 392416_._3_._peg_._1296 or 392416_._3_._peg_._1294 or 392416_._3_._peg_._1295 or 392416_._3_._peg_._1292

5. Dipeptide transport via ABC system (ala-thr), EC 3.A.1.5.-
   H2O [cytosol] + ATP [cytosol] + ala-L-Thr-L [extracellular] -> ADP [cytosol] + Phosphate [cytosol] + H+ [cytosol] + ala-L-Thr-L [cytosol]
   Genes: 392416_._3_._peg_._1296 or 392416_._3_._peg_._1294 or 392416_._3_._peg_._1295 or 392416_._3_._peg_._1292

6. Dipeptide transport via ABC system (ala-glu), EC 3.A.1.5.-
   H2O [cytosol] + ATP [cytosol] + ala-L-glu-L [extracellular] -> ADP [cytosol] + Phosphate [cytosol] + H+ [cytosol] + ala-L-glu-L [cytosol]
   Genes: 392416_._3_._peg_._1296 or 392416_._3_._peg_._1294 or 392416_._3_._peg_._1295 or 392416_._3_._peg_._1292

7. salicin transport via PEP:Pyr PTS
   Phosphoenolpyruvate [cytosol] + Salicin [extracellular] <-> Pyruvate [cytosol] + Salicin-6P [cytosol]
   Genes: (392416_._3_._peg_._1240 or 392416_._3_._peg_._1335 or 392416_._3_._peg_._235 or 392416_._3_._peg_._790 or 392416_._3_._peg_._929) and (392416_._3_._peg_._1240 or 392416_._3_._peg_._1335 or 392416_._3_._peg_._235 or 392416_._3_._peg_._790 or 392416_._3_._peg_._929) and (392416_._3_._peg_._1240 or 392416_._3_._peg_._1335 or 392416_._3_._peg_._235 or 392416_._3_._peg_._790 or 392416_._3_._peg_._929) and 392416_._3_._peg_._1774

8. D-glucosamine transport via PEP:Pyr PTS
   Phosphoenolpyruvate [cytosol] + GLUM [extracellular] <-> Pyruvate [cytosol] + D-Glucosamine phosphate [cytosol]
   Genes: 392416_._3_._peg_._1774

9. D-fructose transport via PEP:Pyr PTS
   Phosphoenolpyruvate [cytosol] + D-Fructose [extracellular] <-> Pyruvate [cytosol] + D-fructose-1-phosphate [cytosol]
   Genes: 392416_._3_._peg_._1473 and 392416_._3_._peg_._1473 and 392416_._3_._peg_._1473 and 392416_._3_._peg_._1774

10. mannitol transport via PEP:Pyr PTS
   Phosphoenolpyruvate [cytosol] + D-Mannitol [extracellular] <-> Pyruvate [cytosol] + D-mannitol-1-phosphate [cytosol]
   Genes: 392416_._3_._peg_._1774

11. maltose transport via PEP:Pyr PTS
   Phosphoenolpyruvate [cytosol] + Maltose [extracellular] <-> Pyruvate [cytosol] + maltose-6-phosphate [cytosol]
   Genes: 392416_._3_._peg_._1774 and 392416_._3_._peg_._234 and 392416_._3_._peg_._234

12. sucrose transport via PEP:Pyr PTS
   Phosphoenolpyruvate [cytosol] + Sucrose [extracellular] <-> Pyruvate [cytosol] + 6-Phosphosucrose [cytosol]
   Genes: 392416_._3_._peg_._1774

13. Galactitol transport via PEP:Pyr PTS
   Phosphoenolpyruvate [cytosol] + Dulcose [extracellular] <-> Pyruvate [cytosol] + Galactitol 1-phosphate [cytosol]
   Genes: 392416_._3_._peg_._1774

14. N-Acetyl-D-glucosamine transport via PEP:Pyr PTS
   Phosphoenolpyruvate [cytosol] + N-Acetyl-D-glucosamine [extracellular] <-> Pyruvate [cytosol] + N-Acetyl-D-glucosamine 6-phosphate [cytosol]
   Genes: 392416_._3_._peg_._1263 and 392416_._3_._peg_._1263 and 392416_._3_._peg_._1774

15. arbutin transport via PEP:Pyr PTS
   Phosphoenolpyruvate [cytosol] + Ursin [extracellular] <-> Pyruvate [cytosol] + Arbutin-6P [cytosol]
   Genes: (392416_._3_._peg_._1240 or 392416_._3_._peg_._1335 or 392416_._3_._peg_._235 or 392416_._3_._peg_._790 or 392416_._3_._peg_._929) and (392416_._3_._peg_._1240 or 392416_._3_._peg_._1335 or 392416_._3_._peg_._235 or 392416_._3_._peg_._790 or 392416_._3_._peg_._929) and (392416_._3_._peg_._1240 or 392416_._3_._peg_._1335 or 392416_._3_._peg_._235 or 392416_._3_._peg_._790 or 392416_._3_._peg_._929) and 392416_._3_._peg_._1774

16. Lactose transport via PEP:Pyr PTS
   Phosphoenolpyruvate [cytosol] + LACT [extracellular] <-> Pyruvate [cytosol] + Lactose-6-phosphate [cytosol]
   Genes: (392416_._3_._peg_._261 or 392416_._3_._peg_._265 or 392416_._3_._peg_._325) or (392416_._3_._peg_._1377 or 392416_._3_._peg_._260 or 392416_._3_._peg_._264) or (392416_._3_._peg_._261 or 392416_._3_._peg_._265 or 392416_._3_._peg_._325)

17. D-sorbitol transport via PEP:Pyr PTS
   Phosphoenolpyruvate [cytosol] + Sorbitol [extracellular] <-> Pyruvate [cytosol] + Sorbitol 6-phosphate [cytosol]
   Genes: 392416_._3_._peg_._1774

18. D-mannose transport via PEP:Pyr PTS
   Phosphoenolpyruvate [cytosol] + D-Mannose [extracellular] <-> Pyruvate [cytosol] + D-mannose-6-phosphate [cytosol]
   Genes: (392416_._3_._peg_._1271 or 392416_._3_._peg_._1685 or 392416_._3_._peg_._61) or ((392416_._3_._peg_._1269 or 392416_._3_._peg_._59) and (392416_._3_._peg_._1270 or 392416_._3_._peg_._492 or 392416_._3_._peg_._60) and 392416_._3_._peg_._1269 and 392416_._3_._peg_._1774)

19. D-glucose transport via PEP:Pyr PTS
   D-Glucose [extracellular] + Phosphoenolpyruvate [cytosol] <-> Pyruvate [cytosol] + D-glucose-6-phosphate [cytosol]
   Genes: 392416_._3_._peg_._1774 or (392416_._3_._peg_._234 and 392416_._3_._peg_._234)

20. trehalose transport via PEP:Pyr PTS
   Phosphoenolpyruvate [cytosol] + TRHL [extracellular] <-> Pyruvate [cytosol] + Trehalose 6-phosphate [cytosol]
   Genes: 392416_._3_._peg_._1428 and 392416_._3_._peg_._1428 and 392416_._3_._peg_._1774

21. cellobiose transport via PEP:Pyr PTS
   Phosphoenolpyruvate [cytosol] + CELB [extracellular] <-> Pyruvate [cytosol] + cellobiose 6-phoshate [cytosol]
   Genes: ((392416_._3_._peg_._1822 or 392416_._3_._peg_._251 or 392416_._3_._peg_._367) and 392416_._3_._peg_._247) or (392416_._3_._peg_._246 or 392416_._3_._peg_._366)

22. Cadmium-translocating P-type ATPase, EC 3.6.3.3, 3.6.3.46, 3.A.3.-.-
   H2O [cytosol] + ATP [cytosol] + Cd2+ [cytosol] -> ADP [cytosol] + Phosphate [cytosol] + H+ [cytosol] + Cd2+ [extracellular]
   Genes: 392416_._3_._peg_._1023 or 392416_._3_._peg_._1788 or 392416_._3_._peg_._320

23. ATP phosphohydrolase (glycerol-3-phosphate-importing), EC 3.6.3.20, 7.6.2.j
   H2O [cytosol] + ATP [cytosol] + Glycerol-3-phosphate [extracellular] -> ADP [cytosol] + Phosphate [cytosol] + H+ [cytosol] + Glycerol-3-phosphate [cytosol]
   Genes: 392416_._3_._peg_._107 or 392416_._3_._peg_._106

24. H2Ot5
   H2O [cytosol] -> H2O [extracellular]

25. Na+/glutamate symport
   L-Glutamate [extracellular] + Na+ [extracellular] <-> L-Glutamate [cytosol] + Na+ [cytosol]
   Genes: 392416_._3_._peg_._390

26. oligopeptide-transporting ATPase, EC 3.6.3.23, 3.A.1.5.-
   H2O [cytosol] + ATP [cytosol] + Cys-Gly [extracellular] -> ADP [cytosol] + Phosphate [cytosol] + H+ [cytosol] + Cys-Gly [cytosol]
   Genes: 392416_._3_._peg_._1296 or 392416_._3_._peg_._1294 or 392416_._3_._peg_._1295 or 392416_._3_._peg_._1292

27. D-gluconate transport via proton symport, reversible
   H+ [extracellular] + GLCN [extracellular] <-> H+ [cytosol] + GLCN [cytosol]
   Genes: 392416_._3_._peg_._1435 or 392416_._3_._peg_._1436

28. Ammonia transport via diffusion
   NH3 [extracellular] <-> NH3 [cytosol]
   Genes: 392416_._3_._peg_._2153

29. arginine/ornithine antiporter
   L-Arginine [extracellular] + Ornithine [cytosol] <-> L-Arginine [cytosol] + Ornithine [extracellular]
   Genes: 392416_._3_._peg_._1012 or 392416_._3_._peg_._1235 or 392416_._3_._peg_._242

30. hexanesulfonate transport via ABC system
   H2O [cytosol] + ATP [cytosol] + hexanesulfonate [extracellular] -> ADP [cytosol] + Phosphate [cytosol] + H+ [cytosol] + hexanesulfonate [cytosol]
   Genes: 392416_._3_._peg_._17

31. oligopeptide-transporting ATPase, EC 3.6.3.23, 3.A.1.5.-
   H2O [cytosol] + ATP [cytosol] + Gly-Met [extracellular] -> ADP [cytosol] + Phosphate [cytosol] + H+ [cytosol] + Gly-Met [cytosol]
   Genes: 392416_._3_._peg_._1296 or 392416_._3_._peg_._1294 or 392416_._3_._peg_._1295 or 392416_._3_._peg_._1292

32. phosphate-transporting ATPase, EC 3.6.3.27, 3.A.1.7.-, 7.3.2.1
   H2O [cytosol] + ATP [cytosol] + Phosphate [extracellular] <-> ADP [cytosol] + 2 Phosphate [cytosol] + H+ [cytosol]
   Genes: (392416_._3_._peg_._1256 or 392416_._3_._peg_._2044 or 392416_._3_._peg_._2045) and (392416_._3_._peg_._1257 or 392416_._3_._peg_._2043) and (392416_._3_._peg_._1258 or 392416_._3_._peg_._1259 or 392416_._3_._peg_._2042) and (392416_._3_._peg_._1260 or 392416_._3_._peg_._2041)

33. nonpolar-amino-acid-transporting ATPase, EC 3.6.3.22
   H2O [cytosol] + ATP [cytosol] + L-Methionine [extracellular] -> ADP [cytosol] + Phosphate [cytosol] + L-Methionine [cytosol] + H+ [cytosol]
   Genes: (392416_._3_._peg_._1492 or 392416_._3_._peg_._768 or 392416_._3_._peg_._772 or 392416_._3_._peg_._773) and 392416_._3_._peg_._771

34. cytochrome oxidase bo3 (ubiquinol-8: 2.5 protons)
   0.5 O2 [cytosol] + 2.5 H+ [cytosol] + Ubiquinol-8 [cytosol] -> H2O [cytosol] + 2.5 H+ [extracellular] + Ubiquinone-8 [cytosol]
   Genes: 392416_._3_._peg_._2168 and 392416_._3_._peg_._2169

35. zinc transport via ABC system, EC 3.A.1.15.-, 7.2.2.s
   H2O [cytosol] + ATP [cytosol] + Zn2+ [extracellular] -> ADP [cytosol] + Phosphate [cytosol] + Zn2+ [cytosol] + H+ [cytosol]
   Genes: 392416_._3_._peg_._1306 or 392416_._3_._peg_._32

36. oligopeptide-transporting ATPase, EC 3.6.3.23, 3.A.1.5.-
   H2O [cytosol] + ATP [cytosol] + ala-L-asp-L [extracellular] -> ADP [cytosol] + Phosphate [cytosol] + H+ [cytosol] + ala-L-asp-L [cytosol]
   Genes: 392416_._3_._peg_._1296 or 392416_._3_._peg_._1294 or 392416_._3_._peg_._1295 or 392416_._3_._peg_._1292

37. NADH dehydrogenase (demethylmenaquinone-8 & 2.8 protons), EC 1.6.5.3
   NADH [cytosol] + 3.8 H+ [cytosol] + 2-Demethylmenaquinone 8 [cytosol] <-> NAD [cytosol] + 2.8 H+ [extracellular] + 2-Demethylmenaquinol 8 [cytosol]
   Genes: 392416_._3_._peg_._962

38. ethanesulfonate transport via ABC system
   H2O [cytosol] + ATP [cytosol] + ethanesulfonate [extracellular] -> ADP [cytosol] + Phosphate [cytosol] + H+ [cytosol] + ethanesulfonate [cytosol]
   Genes: 392416_._3_._peg_._17

39. ATP phosphohydrolase (taurine-importing), EC 3.6.3.36, 3.A.1.17.-
   H2O [cytosol] + ATP [cytosol] + Taurine [extracellular] -> ADP [cytosol] + Phosphate [cytosol] + H+ [cytosol] + Taurine [cytosol]
   Genes: 392416_._3_._peg_._17

40. Gly-Phe ABC transporters, EC 3.A.1.5.-
   H2O [cytosol] + ATP [cytosol] + Gly-Phe [extracellular] -> ADP [cytosol] + Phosphate [cytosol] + H+ [cytosol] + Gly-Phe [cytosol]
   Genes: 392416_._3_._peg_._1296 or 392416_._3_._peg_._1294 or 392416_._3_._peg_._1295 or 392416_._3_._peg_._1292

41. D-xylose transport in via proton symport
   H+ [extracellular] + Xylose [extracellular] <-> H+ [cytosol] + Xylose [cytosol]
   Genes: 392416_._3_._peg_._1301

42. D-methionine transport via ABC system, EC 7.4.2.j
   H2O [cytosol] + ATP [cytosol] + D-Methionine [extracellular] -> ADP [cytosol] + Phosphate [cytosol] + H+ [cytosol] + D-Methionine [cytosol]
   Genes: (392416_._3_._peg_._1492 or 392416_._3_._peg_._768 or 392416_._3_._peg_._772 or 392416_._3_._peg_._773) and 392416_._3_._peg_._771

43. Butyro-betaine ABC transport
   H2O [cytosol] + ATP [cytosol] + Butyro-betaine [extracellular] -> ADP [cytosol] + Phosphate [cytosol] + H+ [cytosol] + Butyro-betaine [cytosol]
   Genes: (392416_._3_._peg_._1992 or 392416_._3_._peg_._889) and (392416_._3_._peg_._1993 or 392416_._3_._peg_._890) and (392416_._3_._peg_._1993 or 392416_._3_._peg_._891)

44. Gly-Cys ABC transporters, EC 3.A.1.5.-
   H2O [cytosol] + ATP [cytosol] + Gly-Cys [extracellular] -> ADP [cytosol] + Phosphate [cytosol] + H+ [cytosol] + Gly-Cys [cytosol]
   Genes: 392416_._3_._peg_._1296 or 392416_._3_._peg_._1294 or 392416_._3_._peg_._1295 or 392416_._3_._peg_._1292

45. Xanthine ion-coupled transport, EC 2.A.40.-.-
   H+ [extracellular] + XAN [extracellular] <-> H+ [cytosol] + XAN [cytosol]
   Genes: 392416_._3_._peg_._2213 or 392416_._3_._peg_._257

46. NADH dehydrogenase (ubiquinone-8 & 3.5 protons), EC 1.6.5.3
   NADH [cytosol] + 4.5 H+ [cytosol] + Ubiquinone-8 [cytosol] <-> NAD [cytosol] + 3.5 H+ [extracellular] + Ubiquinol-8 [cytosol]
   Genes: 392416_._3_._peg_._962

47. oligopeptide-transporting ATPase, EC 3.6.3.23, 3.A.1.5.-
   H2O [cytosol] + ATP [cytosol] + Gly-Gln [extracellular] -> ADP [cytosol] + Phosphate [cytosol] + H+ [cytosol] + Gly-Gln [cytosol]
   Genes: 392416_._3_._peg_._1296 or 392416_._3_._peg_._1294 or 392416_._3_._peg_._1295 or 392416_._3_._peg_._1292

48. allantoin transport in via proton symport
   H+ [extracellular] + Allantoin [extracellular] <-> H+ [cytosol] + Allantoin [cytosol]
   Genes: 392416_._3_._peg_._873

49. cytosine transport in via proton symport
   H+ [extracellular] + Cytosine [extracellular] <-> H+ [cytosol] + Cytosine [cytosol]
   Genes: 392416_._3_._peg_._873

50. Thiamine transporter
   H+ [extracellular] + Thiamin [extracellular] <-> H+ [cytosol] + Thiamin [cytosol]
   Genes: 392416_._3_._peg_._873

51. L-lactate reversible transport via proton symport
   H+ [extracellular] + L-Lactate [extracellular] <-> H+ [cytosol] + L-Lactate [cytosol]
   Genes: 392416_._3_._peg_._238

52. Isethionate transport via ABC system
   H2O [cytosol] + ATP [cytosol] + Isethionate [extracellular] -> ADP [cytosol] + Phosphate [cytosol] + H+ [cytosol] + Isethionate [cytosol]
   Genes: 392416_._3_._peg_._17

53. butanesulfonate transport via ABC system
   H2O [cytosol] + ATP [cytosol] + butanesulfonate [extracellular] -> ADP [cytosol] + Phosphate [cytosol] + H+ [cytosol] + butanesulfonate [cytosol]
   Genes: 392416_._3_._peg_._17

54. Glycine betaine transport via ABC system, EC 3.A.1.12.-
   H2O [cytosol] + ATP [cytosol] + BET [extracellular] -> ADP [cytosol] + Phosphate [cytosol] + H+ [cytosol] + BET [cytosol]
   Genes: ((392416_._3_._peg_._1992 or 392416_._3_._peg_._889) and (392416_._3_._peg_._1993 or 392416_._3_._peg_._890) and (392416_._3_._peg_._1993 or 392416_._3_._peg_._891)) or (392416_._3_._peg_._1992 or 392416_._3_._peg_._889)

55. Gly-Try ABC transporters, EC 3.A.1.5.-
   H2O [cytosol] + ATP [cytosol] + Gly-Tyr [extracellular] -> ADP [cytosol] + Phosphate [cytosol] + H+ [cytosol] + Gly-Tyr [cytosol]
   Genes: 392416_._3_._peg_._1296 or 392416_._3_._peg_._1294 or 392416_._3_._peg_._1295 or 392416_._3_._peg_._1292

56. ATP phosphohydrolase (ferric-ion-transporting), EC 3.6.3.30, 7.2.2.e
   H2O [cytosol] + ATP [cytosol] + fe3 [extracellular] -> ADP [cytosol] + Phosphate [cytosol] + H+ [cytosol] + fe3 [cytosol]

57. Proton sodium antiport
   H+ [cytosol] + Na+ [extracellular] <-> H+ [extracellular] + Na+ [cytosol]
   Genes: 392416_._3_._peg_._712 or 392416_._3_._peg_._712

58. manganese transport in via proton symport, EC 2.A.55.-.-
   Mn2+ [extracellular] + H+ [extracellular] -> Mn2+ [cytosol] + H+ [cytosol]
   Genes: 392416_._3_._peg_._1001 or 392416_._3_._peg_._2235 or 392416_._3_._peg_._918

59. cobalt transport in/out via permease (no H+)
   Co2+ [cytosol] <-> Co2+ [extracellular]
   Genes: 392416_._3_._peg_._1383 or 392416_._3_._peg_._1912

60. arsenobetaine transport in via ABC system
   H2O [cytosol] + ATP [cytosol] + ARSENOBETAINE [extracellular] -> ADP [cytosol] + Phosphate [cytosol] + H+ [cytosol] + ARSENOBETAINE [cytosol]
   Genes: (392416_._3_._peg_._1992 or 392416_._3_._peg_._889) and (392416_._3_._peg_._1993 or 392416_._3_._peg_._890) and (392416_._3_._peg_._1993 or 392416_._3_._peg_._891)

61. L-methionine S-oxide transport via ABC system
   H2O [cytosol] + ATP [cytosol] + L-Methionine S-oxide [extracellular] -> ADP [cytosol] + Phosphate [cytosol] + H+ [cytosol] + L-Methionine S-oxide [cytosol]
   Genes: (392416_._3_._peg_._1492 or 392416_._3_._peg_._768 or 392416_._3_._peg_._772 or 392416_._3_._peg_._773) and 392416_._3_._peg_._771

62. Mercury (Hg+2) ABC transporter
   H2O [cytosol] + ATP [cytosol] + Hg2+ [cytosol] -> ADP [cytosol] + Phosphate [cytosol] + H+ [cytosol] + Hg2+ [extracellular]
   Genes: 392416_._3_._peg_._1023 or 392416_._3_._peg_._1788 or 392416_._3_._peg_._320

63. oligopeptide-transporting ATPase, EC 3.6.3.23, 3.A.1.5.-
   H2O [cytosol] + ATP [cytosol] + Ala-Leu [extracellular] -> ADP [cytosol] + Phosphate [cytosol] + H+ [cytosol] + Ala-Leu [cytosol]
   Genes: 392416_._3_._peg_._1296 or 392416_._3_._peg_._1294 or 392416_._3_._peg_._1295 or 392416_._3_._peg_._1292

64. cysteate transport via ABC system
   H2O [cytosol] + ATP [cytosol] + L-Cysteate [extracellular] -> ADP [cytosol] + Phosphate [cytosol] + H+ [cytosol] + L-Cysteate [cytosol]
   Genes: 392416_._3_._peg_._17

65. oligopeptide-transporting ATPase, EC 3.6.3.23
   H2O [cytosol] + ATP [cytosol] + gly-asp-L [extracellular] -> ADP [cytosol] + Phosphate [cytosol] + H+ [cytosol] + gly-asp-L [cytosol]
   Genes: 392416_._3_._peg_._1296 or 392416_._3_._peg_._1294 or 392416_._3_._peg_._1295 or 392416_._3_._peg_._1292

66. MOPS transport via ABC system
   H2O [cytosol] + ATP [cytosol] + MOPS [extracellular] -> ADP [cytosol] + Phosphate [cytosol] + H+ [cytosol] + MOPS [cytosol]
   Genes: 392416_._3_._peg_._17

67. monosaccharide-transporting ATPase, EC 3.6.3.17
   H2O [cytosol] + ATP [cytosol] + D-Ribose [extracellular] -> ADP [cytosol] + Phosphate [cytosol] + H+ [cytosol] + D-Ribose [cytosol]
   Genes: 392416_._3_._peg_._1699

68. Hypoxanthine ion-coupled transport
   H+ [extracellular] + HYXN [extracellular] <-> H+ [cytosol] + HYXN [cytosol]
   Genes: 392416_._3_._peg_._807

69. Crotono-betaine ABC transport
   H2O [cytosol] + ATP [cytosol] + crotonobetaine [extracellular] -> ADP [cytosol] + Phosphate [cytosol] + H+ [cytosol] + crotonobetaine [cytosol]
   Genes: (392416_._3_._peg_._1992 or 392416_._3_._peg_._889) and (392416_._3_._peg_._1993 or 392416_._3_._peg_._890) and (392416_._3_._peg_._1993 or 392416_._3_._peg_._891)

70. sulfoacetate transport via ABC system
   H2O [cytosol] + ATP [cytosol] + Sulfoacetate [extracellular] -> ADP [cytosol] + Phosphate [cytosol] + H+ [cytosol] + Sulfoacetate [cytosol]
   Genes: 392416_._3_._peg_._17

71. Dipeptide transport via ABC system (gly-pro-L), EC 3.A.1.5.-
   H2O [cytosol] + ATP [cytosol] + gly-pro-L [extracellular] -> ADP [cytosol] + Phosphate [cytosol] + H+ [cytosol] + gly-pro-L [cytosol]
   Genes: 392416_._3_._peg_._1296 or 392416_._3_._peg_._1294 or 392416_._3_._peg_._1295 or 392416_._3_._peg_._1292

72. Gly-Leu ABC transporters, EC 3.A.1.5.-
   H2O [cytosol] + ATP [cytosol] + Gly-Leu [extracellular] -> ADP [cytosol] + Phosphate [cytosol] + H+ [cytosol] + Gly-Leu [cytosol]
   Genes: 392416_._3_._peg_._1296 or 392416_._3_._peg_._1294 or 392416_._3_._peg_._1295 or 392416_._3_._peg_._1292

73. ABC-type manganese permease complex, EC 3.6.3.35, 3.A.1.15.-, 7.2.2.c
   H2O [cytosol] + ATP [cytosol] + Mn2+ [extracellular] -> ADP [cytosol] + Phosphate [cytosol] + Mn2+ [cytosol] + H+ [cytosol]
   Genes: 392416_._3_._peg_._1341 and 392416_._3_._peg_._1342 and 392416_._3_._peg_._1343

74. O2 transport via diffusion
   O2 [extracellular] <-> O2 [cytosol]

75. Dipeptide transport via ABC system (gly-glu)
   H2O [cytosol] + ATP [cytosol] + gly-glu-L [extracellular] -> ADP [cytosol] + Phosphate [cytosol] + H+ [cytosol] + gly-glu-L [cytosol]
   Genes: 392416_._3_._peg_._1296 or 392416_._3_._peg_._1294 or 392416_._3_._peg_._1295 or 392416_._3_._peg_._1292

76. methanesulfonate transport via ABC system
   H2O [cytosol] + ATP [cytosol] + methanesulfonate [extracellular] -> ADP [cytosol] + Phosphate [cytosol] + H+ [cytosol] + methanesulfonate [cytosol]
   Genes: 392416_._3_._peg_._17

77. oligopeptide-transporting ATPase, EC 3.6.3.23, 3.A.1.5.-
   H2O [cytosol] + ATP [cytosol] + Ala-Gln [extracellular] -> ADP [cytosol] + Phosphate [cytosol] + H+ [cytosol] + Ala-Gln [cytosol]
   Genes: 392416_._3_._peg_._1296 or 392416_._3_._peg_._1294 or 392416_._3_._peg_._1295 or 392416_._3_._peg_._1292

78. Uracil permease, EC 2.A.40.-.-
   H+ [extracellular] + Uracil [extracellular] <-> H+ [cytosol] + Uracil [cytosol]
   Genes: 392416_._3_._peg_._873 or 392416_._3_._peg_._2222

79. Dipeptide transport via ABC system (met-ala), EC 3.A.1.5.-
   H2O [cytosol] + ATP [cytosol] + met-L-ala-L [extracellular] -> ADP [cytosol] + Phosphate [cytosol] + H+ [cytosol] + met-L-ala-L [cytosol]
   Genes: 392416_._3_._peg_._1296 or 392416_._3_._peg_._1294 or 392416_._3_._peg_._1295 or 392416_._3_._peg_._1292

80. Dipeptide transport via ABC system (gly-asn), EC 3.A.1.5.-
   H2O [cytosol] + ATP [cytosol] + gly-asn-L [extracellular] -> ADP [cytosol] + Phosphate [cytosol] + H+ [cytosol] + gly-asn-L [cytosol]
   Genes: 392416_._3_._peg_._1296 or 392416_._3_._peg_._1294 or 392416_._3_._peg_._1295 or 392416_._3_._peg_._1292

81. Potassium uptake, EC 1.A.1.-.-
   K+ [extracellular] <-> K+ [cytosol]
   Genes: 392416_._3_._peg_._1669

82. oligopeptide-transporting ATPase, EC 3.6.3.23, 3.A.1.5.-
   H2O [cytosol] + ATP [cytosol] + Ala-His [extracellular] -> ADP [cytosol] + Phosphate [cytosol] + H+ [cytosol] + Ala-His [cytosol]
   Genes: 392416_._3_._peg_._1296 or 392416_._3_._peg_._1294 or 392416_._3_._peg_._1295 or 392416_._3_._peg_._1292

83. CO2 transporter via diffusion
   CO2 [extracellular] <-> CO2 [cytosol]

84. chlorideion transport out via diffusion
   Cl- [extracellular] -> Cl- [cytosol]

85. spermidine transport via ABC system, EC 3.6.3.31
   H2O [cytosol] + ATP [cytosol] + Spermidine [extracellular] -> ADP [cytosol] + Phosphate [cytosol] + H+ [cytosol] + Spermidine [cytosol]

86. L-tryptophan transport in via proton symport, EC 2.A.3.1.-
   L-Tryptophan [extracellular] + H+ [extracellular] -> L-Tryptophan [cytosol] + H+ [cytosol]

87. Octadecanoate transport via proton symport
   H+ [extracellular] + ocdca [extracellular] -> H+ [cytosol] + ocdca [cytosol]

88. sulfate transport in via proton symport, EC 2.A.53.-.-
   Sulfate [extracellular] + H+ [extracellular] -> Sulfate [cytosol] + H+ [cytosol]

89. L-valine transport in via proton symport
   H+ [extracellular] + L-Valine [extracellular] -> H+ [cytosol] + L-Valine [cytosol]

90. Heme transport via ABC system
   H2O [cytosol] + ATP [cytosol] + Heme [extracellular] -> ADP [cytosol] + Phosphate [cytosol] + Heme [cytosol] + H+ [cytosol]

91. Dinucleoside transport (dGTP)
   dGTP [extracellular] -> dGTP [cytosol]

92. calcium transport in/out via proton antiporter, EC 2.A.19.-.-
   Ca2+ [extracellular] + H+ [cytosol] -> Ca2+ [cytosol] + H+ [extracellular]

93. Menaquinone transport
   Menaquinone 7 [extracellular] -> Menaquinone 7 [cytosol]

94. folate transport via proton simport
   H+ [extracellular] + Folate [extracellular] -> H+ [cytosol] + Folate [cytosol]

95. Nucleoside transport (GTP)
   GTP [extracellular] -> GTP [cytosol]

96. CoA transporter
   CoA [extracellular] -> CoA [cytosol]

97. riboflavin transport in via proton symport
   H+ [extracellular] + Riboflavin [extracellular] -> H+ [cytosol] + Riboflavin [cytosol]

98. NADP transporter
   NADP [extracellular] -> NADP [cytosol]

99. Branched chain amino acid:H+ symporter (Isoleucine)
   H+ [extracellular] + L-Isoleucine [extracellular] -> H+ [cytosol] + L-Isoleucine [cytosol]

100. Copper transport via ABC system
   H2O [cytosol] + ATP [cytosol] + Cu2+ [extracellular] -> ADP [cytosol] + Phosphate [cytosol] + Cu2+ [cytosol] + H+ [cytosol]
   Genes: 392416_._3_._peg_._1023 or 392416_._3_._peg_._1788 or 392416_._3_._peg_._320

101. Copper-transporting ATPase, EC 3.6.3.-, 3.6.3.4, 3.A.3.-.-
   H2O [cytosol] + ATP [cytosol] + Cu2+ [cytosol] -> ADP [cytosol] + Phosphate [cytosol] + Cu2+ [extracellular] + H+ [cytosol]
   Genes: 392416_._3_._peg_._1023 or 392416_._3_._peg_._1788 or 392416_._3_._peg_._320

102. NADH dehydrogenase (menaquinone-8 & 2 protons), EC 1.6.5.3
   NADH [cytosol] + 3 H+ [cytosol] + Menaquinone 8 [cytosol] -> NAD [cytosol] + 2 H+ [extracellular] + Menaquinol 8 [cytosol]
   Genes: 392416_._3_._peg_._962

103. cytochrome oxidase bd (menaquinol-8: 2 protons)
   0.5 O2 [cytosol] + 2 H+ [cytosol] + Menaquinol 8 [cytosol] -> H2O [cytosol] + 2 H+ [extracellular] + Menaquinone 8 [cytosol]
   Genes: 392416_._3_._peg_._2169 or 392416_._3_._peg_._2168

104. Mg2+-importing ATPase, EC 3.6.3.2, 7.2.2.m
   H2O [cytosol] + ATP [cytosol] + Mg [extracellular] -> ADP [cytosol] + Phosphate [cytosol] + H+ [cytosol] + Mg [cytosol]

105. magnesium transport in/out via permease (no H+), EC 1.A.35.-.-
   Mg [cytosol] <-> Mg [extracellular]
   Genes: 392416_._3_._peg_._1383 or 392416_._3_._peg_._1912

106. L-lysine reversible transport via proton symport
   L-Lysine [extracellular] + H+ [extracellular] <-> L-Lysine [cytosol] + H+ [cytosol]
   Genes: 392416_._3_._peg_._301

107. L-lysine transport out via proton antiport reversible
   L-Lysine [cytosol] + H+ [extracellular] <-> L-Lysine [extracellular] + H+ [cytosol]
   Genes: 392416_._3_._peg_._1636